bile acids 3-O-epimerization in Brevundimonas naejangsanensis
Subsystem of Brevundimonas-naejangsanensis (paromita98/RECONSTRUCTION-OF-GENOME-SCALE-METABOLIC-MODEL), a genome-scale metabolic model of Brevundimonas naejangsanensis. It holds 10 reactions.

- NAD + Lithocholate <-> H+ + NADH + 3-Oxo-5beta-cholanate in the cytosol. 3alpha-Hydroxy-5beta-cholanate:NAD+ oxidoreductase (EC 1.1.1.52), no gene assigned. KEGG R04139; MetaNetX MNXR108682.
- NAD + Isolithocholate <-> H+ + NADH + 3-Oxo-5beta-cholanate in the cytosol. 3beta-hydroxycholanate 3-dehydrogenase (NAD+) forming isoLCA (EC 1.1.1.391), no gene assigned.
- NADP + Isolithocholate <-> H+ + NADPH + 3-Oxo-5beta-cholanate in the cytosol. 3beta-hydroxycholanate 3-dehydrogenase (NADP+) forming isoLCA (EC 1.1.1.393), no gene assigned.
- NAD + Cholate <-> H+ + NADH + (5beta,7alpha,12alpha)-7,12-dihydroxy-3-oxocholan-24-oate in the cytosol. 3,7,12-trioxo-5beta-cholanate dehydrogenase (EC 1.1.1.52), no gene assigned.
- H+ + NADH + (5beta,7alpha,12alpha)-7,12-dihydroxy-3-oxocholan-24-oate <-> NAD + (3beta,5beta,7alpha,12alpha)-3,7,12-trihydroxycholan-24-oate in the cytosol. 3beta-hydroxysteroid dehydrogenase (EC 1.1.1.391), no gene assigned.
- NAD + 3beta,12alpha-dihydroxy-5beta-cholan-24-oate <-> H+ + NADH + (5beta,12alpha)-12-hydroxy-3-oxocholan-24-oate in the cytosol. 3beta-hydroxycholanate 3-dehydrogenase (NAD+) forming isoDCA, no gene assigned.
- NAD + Deoxycholate <-> H+ + NADH + (5beta,12alpha)-12-hydroxy-3-oxocholan-24-oate in the cytosol. 3alpha-hydroxycholanate dehydrogenase (NAD+) utilizing DCA (EC 1.1.1.52), no gene assigned.
- NADP + 3beta,12alpha-dihydroxy-5beta-cholan-24-oate <-> H+ + NADPH + (5beta,12alpha)-12-hydroxy-3-oxocholan-24-oate in the cytosol. 3beta-hydroxycholanate 3-dehydrogenase (NADP+) forming isoDCA (EC 1.1.1.393), no gene assigned.
- NAD [cytosol] + Cholate [extracellular space] <-> H+ [cytosol] + NADH [cytosol] + (5beta,7alpha,12alpha)-7,12-dihydroxy-3-oxocholan-24-oate [extracellular space]. 3-alpha hydroxysteroid dehydrogenase, NAD+ dependent (EC 1.1.1.52), no gene assigned.
- H+ [cytosol] + NADH [cytosol] + (5beta,7alpha,12alpha)-7,12-dihydroxy-3-oxocholan-24-oate [extracellular space] <-> NAD [cytosol] + (3beta,5beta,7alpha,12alpha)-3,7,12-trihydroxycholan-24-oate [extracellular space]. 3-beta hydroxysteroid dehydrogenase, NAD+ dependent (EC 1.1.1.391), no gene assigned.